Coproplasma_stercorigallinarum_corn_gapFilled_adapted (ParkinsonLab/Chicken_microbiome): Dummy subsystem
Organism: an organism or community that the file does not name
16 reactions and 1 gene.

- H2O + Lactose-6-phosphate → Phosphate + LACT in the cytosol. glycosyl hydrolase family 35 protein (EC 3.2.1.23), encoded by k141_435_557_2749.
- H2O + LACT → D-Glucose + Galactose in the cytosol. Lactose galactohydrolase (EC 3.2.1.23), encoded by k141_435_557_2749. KEGG R01100, R06114; MetaNetX MNXR101000.
- H2O + LACT → Galactose + ALPHA-D-GLUCOSE in the cytosol. Lactose galactohydrolase (EC 3.2.1.23), encoded by k141_435_557_2749.
- H2O + LACT → beta D-Galactose + ALPHA-D-GLUCOSE in the cytosol. Lactose galactohydrolase (EC 3.2.1.23), encoded by k141_435_557_2749.
- H2O + LACT → beta-D-Glucose + beta D-Galactose in the cytosol. Lactase (EC 3.2.1.23), encoded by k141_435_557_2749.
- H2O + LacCer → beta D-Galactose + Glucocerebroside in the cytosol. beta-D-Galactosyl-1,4-beta-D-glucosylceramide galactohydrolase (EC 3.2.1.23), encoded by k141_435_557_2749.
- H2O + 3-Ketolactose → beta-D-Glucose + 3-Keto-beta-D-galactose in the cytosol. 3-Ketolactose galactohydrolase (EC 3.2.1.23), encoded by k141_435_557_2749. KEGG R04783, R06144; MetaNetX MNXR109113.
- H2O + GA1 → Galactose + GA2 in the cytosol. Gal-beta1->3GalNAc-beta1->4Gal-beta1->4Glc-beta1->1'Cer galactohydrolase (EC 3.2.1.23), encoded by k141_435_557_2749. KEGG R05112, R05994; MetaNetX MNXR109324.
- H2O + GM1 ⇌ Galactose + GM2 in the cytosol. glycosyl hydrolase family 35 protein (EC 3.2.1.23), encoded by k141_435_557_2749.
- H2O + LacCer → Galactose + Glucocerebroside in the cytosol. beta-D-Galactosyl-1,4-beta-D-glucosylceramide galactohydrolase (EC 3.2.1.23), encoded by k141_435_557_2749. KEGG R03355, R06099; MetaNetX MNXR108115.
- H2O + GM1 → Galactose + GM2 in the cytosol. D-Galactosyl-N-acetyl-D-galactosaminyl-(N-acetylneuraminyl)-D- galactosyl-D-glucosylceramide galactohydrolase (EC 3.2.1.23), encoded by k141_435_557_2749. KEGG R04633, R06010; MetaNetX MNXR109012.
- H2O + LacCer → Glucocerebroside + alpha-D-Galactose in the cytosol. R06099 (EC 3.2.1.23), encoded by k141_435_557_2749.
- H2O + GM1 → beta D-Galactose + GM2 in the cytosol. D-Galactosyl-N-acetyl-D-galactosaminyl-(N-acetylneuraminyl)-D- galactosyl-D-glucosylceramide galactohydrolase (EC 3.2.1.23), encoded by k141_435_557_2749.
- H2O + GM1 → GM2 + alpha-D-Galactose in the cytosol. D-Galactosyl-N-acetyl-D-galactosaminyl-(N-acetylneuraminyl)-D- galactosyl-D-glucosylceramide galactohydrolase (EC 3.2.1.23), encoded by k141_435_557_2749.
- H2O + GA1 → beta D-Galactose + GA2 in the cytosol. Gal-beta1->3GalNAc-beta1->4Gal-beta1->4Glc-beta1->1'Cer galactohydrolase (EC 3.2.1.23), encoded by k141_435_557_2749.
- H2O + GA1 → GA2 + alpha-D-Galactose in the cytosol. Gal-beta1->3GalNAc-beta1->4Gal-beta1->4Glc-beta1->1'Cer galactohydrolase (EC 3.2.1.23), encoded by k141_435_557_2749.